NT5009 (franciscozorrilla/melanie_screen_GEMs): Mannan Metabolism
Organism: an organism or community that the file does not name
4 reactions and 1 gene.
The model file names no subsystems; reactions are grouped by the subsystem or pathway that their identifiers have in BiGG, VMH, KEGG or MetaCyc, so a group may be only a fragment of its pathway.

reaction | equation | compartment | EC | gene rule | PMID
Hydrolysis of galactomannan | 3 H2O + Galactomannan(n=4 repeat units mannose, alpha-1,4 man) => D-Galactose + 3 D-Mannose | cytosol | - | CP001107_1_529 | -
Hydrolysis of galactomannan | 5 H2O + Galactomannan(n=6 repeat units mannose, alpha-1,4 man) => 2 D-Galactose + 4 D-Mannose | cytosol | - | CP001107_1_529 | -
Hydrolysis of glucomannan | 3 H2O + Glucomannan (n=4 repeat units, glc beta-1,4 man) => D-Glucose + 3 D-Mannose | cytosol | - | CP001107_1_529 | -
Hydrolysis of glucomannan | 5 H2O + Glucomannan (n=6 repeat units, glc beta-1,4 man) => 2 D-Glucose + 4 D-Mannose | cytosol | - | CP001107_1_529 | -